Cardiolipin Biosynthesis CL(18:1(9Z)/20:2(11Z,14Z)/16:1(9Z)/20:4(5Z,8Z,11Z,14Z)) (SMP0653703)

Organism: Rattus norvegicus
Category: Metabolite Pathway / Metabolic
Propagated by homology from SMP0215178

Description:
Cardiolipin (CL) is an important component of the inner mitochondrial membrane where it constitutes about 20% of the total lipid composition. It is essential for the optimal function of numerous enzymes that are involved in mitochondrial energy metabolism (Wikipedia). Cardiolipin biosynthesis occurs mainly in the mitochondria, but there also exists an alternative synthesis route for CDP-diacylglycerol that takes place in the endoplasmic reticulum. This second route may supplement this pathway. All membrane-localized enzymes are coloured dark green in the image. First, dihydroxyacetone phosphate (or glycerone phosphate) from glycolysis is used by the cytosolic enzyme glycerol-3-phosphate dehydrogenase [NAD(+)] to synthesize sn-glycerol 3-phosphate. Second, the mitochondrial outer membrane enzyme glycerol-3-phosphate acyltransferase esterifies an acyl-group to the sn-1 position of sn-glycerol 3-phosphate to form 1-acyl-sn-glycerol 3-phosphate (lysophosphatidic acid or LPA). Third, the enzyme 1-acyl-sn-glycerol-3-phosphate acyltransferase converts LPA into phosphatidic acid (PA or 1,2-diacyl-sn-glycerol 3-phosphate) by esterifying an acyl-group to the sn-2 position of the glycerol backbone. PA is then transferred to the inner mitochondrial membrane to continue cardiolipin synthesis. Fourth, magnesium-dependent phosphatidate cytidylyltransferase catalyzes the conversion of PA into CDP-diacylglycerol. Fifth, CDP-diacylglycerol--glycerol-3-phosphate 3-phosphatidyltransferase synthesizes phosphatidylglycerophosphate (PGP). Sixth, phosphatidylglycerophosphatase and protein-tyrosine phosphatase dephosphorylates PGP to form phosphatidylglycerol (PG). Last, cardiolipin synthase catalyzes the synthesis of cardiolipin by transferring a phosphatidyl group from a second CDP-diacylglycerol to PG. It requires a divalent metal cation cofactor.

References:
PMID 15057822, PMID 22673903, PMID 15489334, PMID 15632090